A KEGG organism pathway
Organism: Synechocystis sp. IPPAS B-1465 (Prokaryotes > Bacteria > Cyanobacteriota > Synechocystis)
The steps and any description are KEGG's general ones. This genome's genes are matched to them by orthology.

Reaction sequence 1 (genes listed for only part of it):
Step 1: 5-Phospho-alpha-D-ribose 1-diphosphate <=> 1-(5-Phospho-D-ribosyl)-ATP. 1-(5-Phospho-D-ribosyl)-ATP + Diphosphate <=> ATP + 5-Phospho-alpha-D-ribose 1-diphosphate (R01071, EC 2.4.2.17). Catalysed by ATP phosphoribosyltransferase: C7I86_15105; ATP phosphoribosyltransferase regulatory subunit: C7I86_15690.
Step 2: 1-(5-Phospho-D-ribosyl)-ATP => Phosphoribosyl-AMP. 1-(5-Phospho-D-ribosyl)-ATP + H2O <=> Phosphoribosyl-AMP + Diphosphate (R04035, EC 3.6.1.31). Catalysed by phosphoribosyl-AMP cyclohydrolase / phosphoribosyl-ATP pyrophosphohydrolase: C7I86_16640.
Step 3: Phosphoribosyl-AMP => 5-(5-Phospho-D-ribosylaminoformimino)-1-(5-phosphoribosyl)-imidazole-4-carboxamide. Phosphoribosyl-AMP + H2O <=> 5-(5-Phospho-D-ribosylaminoformimino)-1-(5-phosphoribosyl)-imidazole-4-carboxamide (R04037, EC 3.5.4.19). Catalysed by phosphoribosyl-AMP cyclohydrolase / phosphoribosyl-ATP pyrophosphohydrolase: C7I86_16640.
Step 4: 5-(5-Phospho-D-ribosylaminoformimino)-1-(5-phosphoribosyl)-imidazole-4-carboxamide <=> N-(5'-Phospho-D-1'-ribulosylformimino)-5-amino-1-(5''-phospho-D-ribosyl)-4-imidazolecarboxamide (R04640, EC 5.3.1.16). Catalysed by phosphoribosylformimino-5-aminoimidazole carboxamide ribotide isomerase: C7I86_15490.
Step 5: N-(5'-Phospho-D-1'-ribulosylformimino)-5-amino-1-(5''-phospho-D-ribosyl)-4-imidazolecarboxamide => D-erythro-1-(Imidazol-4-yl)glycerol 3-phosphate. N-(5'-Phospho-D-1'-ribulosylformimino)-5-amino-1-(5''-phospho-D-ribosyl)-4-imidazolecarboxamide + L-Glutamine <=> D-erythro-1-(Imidazol-4-yl)glycerol 3-phosphate + 1-(5'-Phosphoribosyl)-5-amino-4-imidazolecarboxamide + L-Glutamate (R04558, EC 4.3.2.10). Catalysed by imidazole glycerol-phosphate synthase subunit HisF: C7I86_08395; imidazole glycerol-phosphate synthase subunit HisH: C7I86_13585.
Step 6: D-erythro-1-(Imidazol-4-yl)glycerol 3-phosphate => 3-(Imidazol-4-yl)-2-oxopropyl phosphate. D-erythro-1-(Imidazol-4-yl)glycerol 3-phosphate <=> 3-(Imidazol-4-yl)-2-oxopropyl phosphate + H2O (R03457, EC 4.2.1.19). Catalysed by imidazoleglycerol-phosphate dehydratase: C7I86_13650.
Step 7: 3-(Imidazol-4-yl)-2-oxopropyl phosphate <=> L-Histidinol phosphate. L-Histidinol phosphate + 2-Oxoglutarate <=> 3-(Imidazol-4-yl)-2-oxopropyl phosphate + L-Glutamate (R03243, EC 2.6.1.9). Catalysed by histidinol-phosphate aminotransferase: hisC (C7I86_06655).
Step 8: L-Histidinol phosphate => L-Histidinol. Reaction R03013. No gene is listed for this step.
Step 9: L-Histidinol => L-Histidinal. L-Histidinol + NAD+ <=> L-Histidinal + NADH + H+ (R03012, EC 1.1.1.23). Catalysed by histidinol dehydrogenase: C7I86_02015, hisD (C7I86_02605).
Step 10: L-Histidinal => L-Histidine. L-Histidinal + H2O + NAD+ <=> L-Histidine + NADH + H+ (R01163, EC 1.1.1.23). Catalysed by histidinol dehydrogenase: C7I86_02015, hisD.

Further reactions:
* L-Histidine => Hercynine. L-Histidine + 3 S-Adenosyl-L-methionine + H+ <=> Hercynine + 3 S-Adenosyl-L-homocysteine (R01169, EC 2.1.1.44). Catalysed by L-histidine Nalpha-methyltransferase: egtD (C7I86_06400).
* Imidazole-4-acetaldehyde => Imidazole-4-acetate. Imidazole-4-acetaldehyde + NAD+ + H2O <=> Imidazole-4-acetate + NADH + H+ (R04065, EC 1.2.1.3). Catalysed by aldehyde dehydrogenase (NAD+): C7I86_13615.
* N-Formyl-L-aspartate => L-Aspartate. N-Formyl-L-aspartate + H2O <=> Formate + L-Aspartate (R00526, EC 3.5.1.15). Catalysed by aspartoacylase: C7I86_03430.

This pathway is Histidine metabolism - Synechocystis sp. IPPAS B-1465.
KEGG pathway syo00340
Class: Metabolism > Amino acid metabolism
